One subsystem of Gut microbiome atlas model msp_0467, a genome-scale metabolic model of Firmicutes bacterium CAG:94 (metagenomic species pangenome msp_0467): 30 reactions.
The model file names no subsystems; reactions are grouped by the subsystem or pathway that their identifiers have in BiGG, VMH, KEGG or MetaCyc, so a group may be only a fragment of its pathway.

reaction | equation | compartment | EC | gene rule | PMID
serine O-acetyltransferase | Acetyl-CoA + L-Serine -> CoA + O-Acetyl-L-serine | cytosol | 2.3.1.30 | - | -
L-Serine hydro-lyase (deaminating) | L-Serine <-> H2O + Dehydroalanine | cytosol | 4.3.1.17 | - | -
L-Cysteine L-homocysteine-lyase (deaminating) | H2O + L-Cysteine -> NH3 + Pyruvate + H2S | cytosol | 4.1.99.1, 4.4.1.1, 4.4.1.8 | - | -
L-Cystine Lysteine-lyase (deaminating) | H2O + L-Cystine <-> NH3 + Pyruvate + Thiocysteine | cytosol | 4.4.1.1, 4.4.1.8 | - | -
O-Acetyl-L-homoserine acetate-lyase (adding methanethiol) | H2S + O-Acetyl-L-homoserine -> Acetate + H+ + Homocysteine | cytosol | 2.5.1.49, 4.2.99.8, 4.2.99.10 | - | -
O-Acetyl-L-homoserine succinate-lyase (adding cysteine) | L-Cysteine + O-Acetyl-L-homoserine <-> Acetate + Cystathionine | cytosol | 2.5.1.49, 4.2.99.9 | - | -
S-Adenosyl-L-homocysteine hydrolase | Adenosine + Homocysteine -> H2O + S-Adenosyl-homocysteine | cytosol | 3.3.1.1 | - | -
S-Adenosyl-L-homocysteine homocysteinylribohydrolase | H2O + S-Adenosyl-homocysteine <-> Adenine + S-Ribosylhomocysteine | cytosol | 3.2.2.9 | - | -
Methylthioadenosine methylthioribohydrolase | H2O + 5-Methylthioadenosine <-> Adenine + 5-Methylthio-D-ribose | cytosol | 3.2.2.16, 3.2.2.9 | - | -
5'-Methylthioadenosine:orthophosphate | Phosphate + H+ + 5-Methylthioadenosine <-> Adenine + methylthioribose-1-phosphate | cytosol | 2.4.2.28 | - | -
5-Methylthio-5-deoxy-D-ribose-1-phosphate ketol-isomerase | methylthioribose-1-phosphate <-> methylthioribulose-1-phosphate | cytosol | 5.3.1.23 | - | -
S-Methyl-5-thio-D-ribulose-1-phosphate hydro-lyase | methylthioribulose-1-phosphate -> H2O + 2,3-diketo5-methylthio-1-phosphopentane | cytosol | 4.2.1.109 | - | -
2,3-diketo-5-methylthiopentyl-1-phosphate enolase | 2,3-diketo5-methylthio-1-phosphopentane <-> H+ + 2-Hydroxy-3-keto-5-methylthiopentenyl-1-phosphate | cytosol | 3.1.3.77 | - | -
2-hydroxy-3-keto-5-methylthiopentenyl-1-phosphate phophatase | H2O + 2-Hydroxy-3-keto-5-methylthiopentenyl-1-phosphate -> Phosphate + H+ + 1,2-dihydroxy-3-keto-5-methylthiopentene | cytosol | 3.1.3.77 | - | -
1,2-dihydroxy-5-(methylthio)pent-1-en-3-one:oxygen oxidoreductase | O2 + 1,2-dihydroxy-3-keto-5-methylthiopentene -> Formate + H+ + 4-methylthio 2-oxobutyrate | cytosol | 1.13.11.54 | - | -
2-keto-4-methylthiobutyrate transamination | L-Glutamate + 4-methylthio 2-oxobutyrate <-> 2-Oxoglutarate + L-Methionine | cytosol | 2.6.1.5, 2.6.1.57 | - | -
ATP:L-methione S-adenosyltransferase | H2O + ATP + L-Methionine <-> Phosphate + PPi + S-Adenosyl-L-methionine | cytosol | 2.5.1.6 | - | -
S-Adenosyl-L-methionine carboxy-lyase | S-Adenosyl-L-methionine + H+ -> CO2 + S-Adenosylmethioninamine | cytosol | 4.1.1.50 | - | -
S-Adenosylmethioninamine:putrescine 3-aminopropyltransferase | Putrescine + S-Adenosylmethioninamine -> H+ + 5-Methylthioadenosine + Spermidine | cytosol | 2.5.1.16 | - | -
S-Adenosylmethioninamine:putrescine 3-aminopropyltransferase | Spermidine + S-Adenosylmethioninamine -> H+ + 5-Methylthioadenosine + Spermine | cytosol | 2.5.1.16, 2.5.1.22 | - | -
S-Adenosyl-L-methionine:DNA (cytosine-5-)-methyltransferase | S-Adenosyl-L-methionine + DNA cytosine -> S-Adenosyl-homocysteine + H+ + DNA 5-methylcytosine | cytosol | 2.1.1.37 | - | -
L-Methionine methanethiol-lyase (deaminating) | H2O + L-Methionine <-> NH3 + 2-Oxobutyrate + MTTL | cytosol | 4.4.1.11 | - | -
5-Methyltetrahydrofolate:L-homocysteine S-methyltransferase | 5-Methyltetrahydrofolate + Homocysteine -> L-Methionine + Tetrahydrofolate | cytosol | 2.1.1.13, 2.1.1.14 | - | -
O-Succinyl-L-homoserine succinate-lyase (adding cysteine) | H2S + O-Succinyl-L-homoserine -> Succinate + H+ + Homocysteine | cytosol | 2.5.1.48, 4.2.99.9, 2.5.1.- | - | -
Acetyl-CoA:L-homoserine O-acetyltransferase | Acetyl-CoA + L-Homoserine -> CoA + O-Acetyl-L-homoserine | cytosol | 2.3.1.31 | - | -
O-Acetyl-L-homoserine acetate-lyase (adding methanethiol) | H2S2O3 + O-Acetyl-L-homoserine + trdrd -> Acetate + Sulfite + Homocysteine + trdox | cytosol | 2.5.1.49 | - | -
Succinyl-CoA:L-homoserine O-succinyltransferase | Succinyl-CoA + L-Homoserine -> CoA + O-Succinyl-L-homoserine | cytosol | 2.3.1.46 | - | -
O-Succinyl-L-homoserine succinate-lyase (adding cysteine) | H2O + O-Succinyl-L-homoserine -> NH3 + Succinate + H+ + 2-Oxobutyrate | cytosol | 2.5.1.48, 4.2.99.9 | - | -
3-Mercaptolactate:NAD+ oxidoreductase | NADH + H+ + Mercaptopyruvate -> NAD + 3-Mercaptolactate | cytosol | 1.1.1.27 | - | -
(R)-2-Hydroxyacid:NAD+ oxidoreductase | NADH + H+ + 3-Sulfopyruvate -> NAD + (S)-3-Sulfolactate | cytosol | 1.1.1.272 | - | -

Subsystem: Cysteine and methionine metabolism